Tyrosine metabolism in Mycobacterium abscessus 4S 0206
Subsystem of AGORA2 Mycobacterium abscessus 4S 0206, a genome-scale metabolic model of Mycobacterium abscessus 4S 0206, version 2.01. It holds 6 reactions and 14 genes.
Reactions are grouped by the subsystem they have in other AGORA2 strains.

reaction | equation | compartment | EC | gene rule | PMID
5 carboxy 2 oxohept 3 enedioate decarboxylation | 5-Carboxy-2-oxohept-3-enedioate + H+ → 2-Hydroxyhepta-2-4-dienedioate + CO2 | cytoplasm | 4.1.1.68 | HJ80_RS08330 | -
2-hydroxyhepta-2,4-diene-1,7-dioate isomerase | 2-Hydroxyhepta-2-4-dienedioate ⇌ 2-Oxohept-3-ene-1,7-dioate | cytoplasm | 4.1.1.68 | HJ80_RS08330 | -
Arogenate dehydrogenase (NAD+) | L-Arogenate + NAD+ ⇌ CO2 + NADH + L-tyrosine | cytoplasm | 1.3.1.43 | 1001723.3.1811_22.peg | -
Arogenate dehydrogenase (NADP+) | L-Arogenate + NADP+ ⇌ CO2 + NADPH + L-tyrosine | cytoplasm | 1.3.1.78 | HJ80_RS14135 | -
Tyrosine Transaminase | 2-Oxoglutarate + L-tyrosine ⇌ 3-(4-hydroxyphenyl)pyruvate + L-glutamate | cytoplasm | 2.6.1.1, 2.6.1.5, 2.6.1.57, 2.6.1.9 | 1001723.3.113_21.peg or 1001723.3.1229_17.peg or 1001723.3.1767_21.peg or 1001723.3.1790_17.peg or 1001723.3.2379_20.peg or 1001723.3.3106_21.peg or 1001723.3.3360_21.peg or 1001723.3.4121_21.peg or 1001723.3.578_21.peg or 1001723.3.80_21.peg | -
Tyramine:Oxygen Oxidoreductase (Deaminating) (Flavin-Containing) (Cytosol) | H2O + O2 + Tyramine → (4-hydroxyphenyl)acetaldehyde + Hydrogen peroxide + Ammonium | cytoplasm | 1.4.3.21, 1.4.3.4, 1.4.9.2, 1.4.99.4 | HJ80_RS03505 | -

Genes: HJ80_RS08330, 1001723.3.1811_22.peg, HJ80_RS14135, HJ80_RS03505, 1001723.3.113_21.peg, 1001723.3.1229_17.peg, 1001723.3.1767_21.peg, 1001723.3.1790_17.peg, 1001723.3.2379_20.peg, 1001723.3.3106_21.peg, 1001723.3.3360_21.peg, 1001723.3.4121_21.peg, 1001723.3.578_21.peg, 1001723.3.80_21.peg